Pathway: Nucleotide metabolism - Candidatus Fokinia solitaria
KEGG pathway fso01232
Organism: Candidatus Fokinia solitaria (Prokaryotes > Bacteria > Alphaproteobacteria > Fokinia)
The steps and any description are KEGG's general ones. This genome's genes are matched to them by orthology.
Class: Pathway map

[Deoxyribonucleotide biosynthesis, ADP/GDP/CDP/UDP => dATP/dGTP/dCTP/dUTP (module M00053, complete in this genome)]
(1) ADP => dADP. dADP + Thioredoxin disulfide + H2O <=> Thioredoxin + ADP (R02017, EC 1.17.4.1). Catalysed by ribonucleoside-diphosphate reductase alpha chain: Fsol_00146; ribonucleoside-diphosphate reductase beta chain: Fsol_00054.
(2) dADP <=> dATP. ATP + dADP <=> ADP + dATP (R01137, EC 2.7.4.6). Catalysed by nucleoside-diphosphate kinase: Fsol_00247.
(3) New starting compound: GDP => dGDP. dGDP + Thioredoxin disulfide + H2O <=> GDP + Thioredoxin (R02019, EC 1.17.4.1). Catalysed by ribonucleoside-diphosphate reductase alpha chain: Fsol_00146; ribonucleoside-diphosphate reductase beta chain: Fsol_00054.
(4) dGDP <=> dGTP. ATP + dGDP <=> ADP + dGTP (R01857, EC 2.7.4.6). Catalysed by nucleoside-diphosphate kinase: Fsol_00247.
(5) New starting compound: CDP => dCDP. dCDP + Thioredoxin disulfide + H2O <=> Thioredoxin + CDP (R02024, EC 1.17.4.1). Catalysed by ribonucleoside-diphosphate reductase alpha chain: Fsol_00146; ribonucleoside-diphosphate reductase beta chain: Fsol_00054.
(6) dCDP <=> dCTP. ATP + dCDP <=> ADP + dCTP (R02326, EC 2.7.4.6). Catalysed by nucleoside-diphosphate kinase: Fsol_00247.
(7) New starting compound: UDP <=> dUDP. dUDP + Thioredoxin disulfide + H2O <=> Thioredoxin + UDP (R02018, EC 1.17.4.1). Catalysed by ribonucleoside-diphosphate reductase alpha chain: Fsol_00146; ribonucleoside-diphosphate reductase beta chain: Fsol_00054.
(8) dUDP <=> dUTP. ATP + dUDP <=> ADP + dUTP (R02331, EC 2.7.4.6). Catalysed by nucleoside-diphosphate kinase: Fsol_00247.

[Pyrimidine deoxyribonucleotide biosynthesis, UDP => dTTP (module M00938, complete in this genome)]
(1) UDP <=> dUDP. Reaction R02018 (Fsol_00146, Fsol_00054), as in step 7 of module M00053.
(2) dUDP <=> dUTP. Reaction R02331 (Fsol_00247), as in step 8 of module M00053.
(3) dUTP => dUMP. dUTP + H2O <=> dUMP + Diphosphate (R02100, EC 3.6.1.23). Catalysed by dUTP diphosphatase: Fsol_00435.
(4) dUMP => dTMP. 5,10-Methylenetetrahydrofolate + dUMP + NADPH + H+ <=> Tetrahydrofolate + dTMP + NADP+ (R06613, EC 2.1.1.148). Catalysed by thymidylate synthase (FAD): Fsol_00662.
(5) dTMP => dTDP. ATP + dTMP <=> ADP + dTDP (R02094, EC 2.7.4.9). Catalysed by dTMP kinase: Fsol_00442.
(6) dTDP <=> dTTP. ATP + dTDP <=> ADP + dTTP (R02093, EC 2.7.4.6). Catalysed by nucleoside-diphosphate kinase: Fsol_00247.

[Pyrimidine ribonucleotide biosynthesis, UMP => UDP/UTP,CDP/CTP (module M00052, complete in this genome)]
(1) UMP <=> UDP. ATP + UMP <=> ADP + UDP (R00158, EC 2.7.4.22). Catalysed by uridylate kinase: Fsol_00587.
(2) UDP <=> UTP. ATP + UDP <=> ADP + UTP (R00156, EC 2.7.4.6). Catalysed by nucleoside-diphosphate kinase: Fsol_00247.
(3) UTP => CTP. ATP + UTP + Ammonia <=> ADP + Orthophosphate + CTP (R00571, EC 6.3.4.2). Catalysed by CTP synthase: Fsol_00255. Alternatively: ATP + UTP + L-Glutamine + H2O <=> ADP + Orthophosphate + CTP + L-Glutamate (R00573, EC 6.3.4.2). Catalysed by CTP synthase: Fsol_00255.
(4) CTP <=> CDP. ATP + CDP <=> ADP + CTP (R00570, EC 2.7.4.6). Catalysed by nucleoside-diphosphate kinase: Fsol_00247.

[Adenine ribonucleotide biosynthesis, IMP => ADP,ATP (module M00049, partly present)]
(1) IMP => N6-(1,2-Dicarboxyethyl)-AMP. Reaction R01135. No gene is listed for this step.
(2) N6-(1,2-Dicarboxyethyl)-AMP => AMP. Reaction R01083. No gene is listed for this step.
(3) AMP <=> ADP. ATP + AMP <=> 2 ADP (R00127, EC 2.7.4.3). Catalysed by adenylate kinase: Fsol_00723, Fsol_00725.
(4) ADP <=> ATP. ATP + NDP <=> ADP + Nucleoside triphosphate (R00331, EC 2.7.4.6). Catalysed by nucleoside-diphosphate kinase: Fsol_00247.

[Guanine ribonucleotide biosynthesis, IMP => GDP,GTP (module M00050, partly present)]
(1) IMP => Xanthosine 5'-phosphate. Reaction R01130. No gene is listed for this step.
(2) Xanthosine 5'-phosphate => GMP. Reaction R01230 or R01231. No gene is listed for this step.
(3) GMP <=> GDP. ATP + GMP <=> ADP + GDP (R00332, EC 2.7.4.8). Catalysed by guanylate kinase: Fsol_00303.
(4) GDP <=> GTP. ATP + GDP <=> ADP + GTP (R00330, EC 2.7.4.6). Catalysed by nucleoside-diphosphate kinase: Fsol_00247.

[Further reactions]
* dGMP <=> dGDP. ATP + dGMP <=> ADP + dGDP (R02090, EC 2.7.4.8). Catalysed by guanylate kinase: Fsol_00303.
* Uridine => UMP. ATP + Uridine <=> ADP + UMP (R00964, EC 2.7.1.48). Catalysed by uridine kinase: Fsol_00288.
* Uridine => UMP. GTP + Uridine <=> GDP + UMP (R00968, EC 2.7.1.48). Catalysed by uridine kinase: Fsol_00288.
* Cytidine => CMP. ATP + Cytidine <=> ADP + CMP (R00513, EC 2.7.1.48). Catalysed by uridine kinase: Fsol_00288.
* CMP <=> CDP. ATP + CMP <=> ADP + CDP (R00512, EC 2.7.4.25). Catalysed by CMP/dCMP kinase: Fsol_00071.
* Cytidine => CMP. GTP + Cytidine <=> GDP + CMP (R00517, EC 2.7.1.48). Catalysed by uridine kinase: Fsol_00288.
* dCMP => dUMP. dCMP + H2O <=> dUMP + Ammonia (R01663, EC 3.5.4.12). Catalysed by dCMP deaminase: Fsol_00020.
* dUMP => dUDP. ATP + dUMP <=> ADP + dUDP (R02098, EC 2.7.4.9). Catalysed by dTMP kinase: Fsol_00442.
* dCMP <=> dCDP. ATP + dCMP <=> ADP + dCDP (R01665, EC 2.7.4.25). Catalysed by CMP/dCMP kinase: Fsol_00071.
* dTTP => dTMP. dTTP + H2O <=> dTMP + Diphosphate (R11323, EC 3.6.1.-). Catalysed by nucleoside triphosphate pyrophosphatase: Fsol_00746.
* UTP => UMP. UTP + H2O <=> UMP + Diphosphate (R00662, EC 3.6.1.-). Catalysed by nucleoside triphosphate pyrophosphatase: Fsol_00746.
* CTP => CMP. CTP + H2O <=> CMP + Diphosphate (R00515, EC 3.6.1.-). Catalysed by nucleoside triphosphate pyrophosphatase: Fsol_00746.
* dIDP <=> dITP. ATP + dIDP <=> ADP + dITP (R03530, EC 2.7.4.6). Catalysed by nucleoside-diphosphate kinase: Fsol_00247.
* IDP <=> ITP. ATP + IDP <=> ADP + ITP (R00722, EC 2.7.4.6). Catalysed by nucleoside-diphosphate kinase: Fsol_00247.
* dAMP <=> dADP. ATP + dAMP <=> ADP + dADP (R01547, EC 2.7.4.3). Catalysed by adenylate kinase: Fsol_00723, Fsol_00725.

[Modules complete in this genome]
* Pyrimidine ribonucleotide biosynthesis, UMP => UDP/UTP,CDP/CTP (M00052)
* Deoxyribonucleotide biosynthesis, ADP/GDP/CDP/UDP => dATP/dGTP/dCTP/dUTP (M00053)
* Pyrimidine deoxyribonucleotide biosynthesis, UDP => dTTP (M00938)
